One subsystem of Rpom_02 (C-CoMP-STC/rpom-fba), a genome-scale metabolic model of an organism or community that the file does not name: 4 reactions.
The model file names no subsystems; reactions are grouped by the subsystem or pathway that their identifiers have in BiGG, VMH, KEGG or MetaCyc, so a group may be only a fragment of its pathway.

1. RXN-17339, EC 1.14.12.18
   diphenyl ether + NADPH + oxygen + H+ → (1S,2S)-3-phenoxycyclohexa-3,5-diene-1,2-diol + NADP+  (cytosol)

2. RXN-17340, EC 1.3.1.56
   (1S,2S)-3-phenoxycyclohexa-3,5-diene-1,2-diol + NAD+ → diphenyl ether 2,3-diol + NADH + H+  (cytosol)

3. RXN-17343, EC 1.13.11.39
   diphenyl ether 2,3-diol + oxygen → (2Z,4E)-2-hydroxy-6-oxo-6-phenoxyhexa-2,4-dienoate + H+  (cytosol)

4. RXN-17338
   (2Z,4E)-2-hydroxy-6-oxo-6-phenoxyhexa-2,4-dienoate → 2-pyrone-6-carboxylate + phenol  (cytosol)

Subsystem: diphenyl ethers degradation